Glyoxylate and dicarboxylate metabolism in Helicobacter pylori HP250BFiii
Subsystem of AGORA2 Helicobacter pylori HP250BFiii, a genome-scale metabolic model of Helicobacter pylori HP250BFiii, version 2.01. It holds 3 reactions and 2 genes.
Reactions are grouped by the subsystem they have in other AGORA2 strains.

1. Glycolate oxidase, EC 1.1.3.15
   glycolate + O2 -> glyoxylate + Hydrogen peroxide  (cytoplasm)
   Genes: HMPREF1445_RS06215

2. Glyoxylate Oxidase
   glyoxylate + Water + Nicotinamide adenine dinucleotide -> 2 proton + Nicotinamide adenine dinucleotide - reduced + oxalate(2-)  (cytoplasm)
   Genes: WP_001950236.1

3. (S)-2-Hydroxy-acid:oxygen 2-oxidoreductase
   O2 + (S)-2-Hydroxy acid <-> 2-Oxocarboxylate + Hydrogen peroxide  (cytoplasm)
   Genes: HMPREF1445_RS06215

Genes: WP_001950236.1, HMPREF1445_RS06215